Pathway: Aminoacyl-tRNA biosynthesis - Ornithobacterium rhinotracheale ORT-UMN 88
KEGG pathway ori00970
Organism: Ornithobacterium rhinotracheale ORT-UMN 88 (Prokaryotes > Bacteria > Bacteroidota > Ornithobacterium)
Genes are placed on KEGG's reference pathway by orthology. The organism may not use every step.
Class: Genetic Information Processing > Translation

Reactions
* L-Tyrosine => L-Tyrosyl-tRNA(Tyr). ATP + L-Tyrosine + tRNA(Tyr) <=> AMP + Diphosphate + L-Tyrosyl-tRNA(Tyr) (R02918, EC 6.1.1.1). Catalysed by tyrosyl-tRNA synthetase: Q785_06020.
* L-Alanine => L-Alanyl-tRNA. ATP + L-Alanine + tRNA(Ala) <=> AMP + Diphosphate + L-Alanyl-tRNA (R03038, EC 6.1.1.7). Catalysed by alanyl-tRNA synthetase: Q785_03520.
* L-Arginine => L-Arginyl-tRNA(Arg). ATP + L-Arginine + tRNA(Arg) <=> AMP + Diphosphate + L-Arginyl-tRNA(Arg) (R03646, EC 6.1.1.19). Catalysed by arginyl-tRNA synthetase: Q785_01410.
* L-Asparagine => L-Asparaginyl-tRNA(Asn). ATP + L-Asparagine + tRNA(Asn) <=> AMP + Diphosphate + L-Asparaginyl-tRNA(Asn) (R03648, EC 6.1.1.22). Catalysed by asparaginyl-tRNA synthetase: Q785_00935.
* L-Cysteine => L-Cysteinyl-tRNA(Cys). ATP + L-Cysteine + tRNA(Cys) <=> AMP + Diphosphate + L-Cysteinyl-tRNA(Cys) (R03650, EC 6.1.1.16). Catalysed by cysteinyl-tRNA synthetase: Q785_05550.
* L-Glutamine => Glutaminyl-tRNA. ATP + L-Glutamine + tRNA(Gln) <=> AMP + Diphosphate + Glutaminyl-tRNA (R03652, EC 6.1.1.18). Catalysed by glutaminyl-tRNA synthetase: Q785_04175.
* Glycine => Glycyl-tRNA(Gly). ATP + Glycine + tRNA(Gly) <=> AMP + Diphosphate + Glycyl-tRNA(Gly) (R03654, EC 6.1.1.14). Catalysed by glycyl-tRNA synthetase: Q785_02875.
* L-Histidine => L-Histidyl-tRNA(His). ATP + L-Histidine + tRNA(His) <=> AMP + Diphosphate + L-Histidyl-tRNA(His) (R03655, EC 6.1.1.21). Catalysed by histidyl-tRNA synthetase: Q785_05175.
* L-Isoleucine => L-Isoleucyl-tRNA(Ile). ATP + L-Isoleucine + tRNA(Ile) <=> AMP + Diphosphate + L-Isoleucyl-tRNA(Ile) (R03656, EC 6.1.1.5). Catalysed by isoleucyl-tRNA synthetase: Q785_09825.
* L-Leucine => L-Leucyl-tRNA. ATP + L-Leucine + tRNA(Leu) <=> AMP + Diphosphate + L-Leucyl-tRNA (R03657, EC 6.1.1.4). Catalysed by leucyl-tRNA synthetase: Q785_05450.
* L-Lysine => L-Lysyl-tRNA. ATP + L-Lysine + tRNA(Lys) <=> AMP + Diphosphate + L-Lysyl-tRNA (R03658, EC 6.1.1.6). Catalysed by lysyl-tRNA synthetase, class II: Q785_00925.
* L-Methionine => L-Methionyl-tRNA. ATP + L-Methionine + tRNA(Met) <=> AMP + Diphosphate + L-Methionyl-tRNA (R03659, EC 6.1.1.10). Catalysed by methionyl-tRNA synthetase: Q785_06270.
* L-Methionyl-tRNA + 10-Formyltetrahydrofolate <=> Tetrahydrofolate + N-Formylmethionyl-tRNA (R03940, EC 2.1.2.9). Catalysed by methionyl-tRNA formyltransferase: Q785_00600.
* L-Phenylalanine => L-Phenylalanyl-tRNA(Phe). ATP + L-Phenylalanine + tRNA(Phe) <=> AMP + Diphosphate + L-Phenylalanyl-tRNA(Phe) (R03660, EC 6.1.1.20). Catalysed by phenylalanyl-tRNA synthetase alpha chain: Q785_08810; phenylalanyl-tRNA synthetase beta chain: Q785_11125.
* L-Proline => L-Prolyl-tRNA(Pro). ATP + L-Proline + tRNA(Pro) <=> AMP + Diphosphate + L-Prolyl-tRNA(Pro) (R03661, EC 6.1.1.15). Catalysed by prolyl-tRNA synthetase: Q785_08445.
* L-Serine => L-Seryl-tRNA(Ser). ATP + L-Serine + tRNA(Ser) <=> AMP + Diphosphate + L-Seryl-tRNA(Ser) (R03662, EC 6.1.1.11). Catalysed by seryl-tRNA synthetase: Q785_10780.
* L-Threonine => L-Threonyl-tRNA(Thr). ATP + L-Threonine + tRNA(Thr) <=> AMP + Diphosphate + L-Threonyl-tRNA(Thr) (R03663, EC 6.1.1.3). Catalysed by threonyl-tRNA synthetase: Q785_08775.
* L-Tryptophan => L-Tryptophanyl-tRNA(Trp). ATP + L-Tryptophan + tRNA(Trp) <=> AMP + Diphosphate + L-Tryptophanyl-tRNA(Trp) (R03664, EC 6.1.1.2). Catalysed by tryptophanyl-tRNA synthetase: Q785_10380.
* L-Valine => L-Valyl-tRNA(Val). ATP + L-Valine + tRNA(Val) <=> AMP + Diphosphate + L-Valyl-tRNA(Val) (R03665, EC 6.1.1.9). Catalysed by valyl-tRNA synthetase: Q785_02940.
* L-Aspartate => L-Aspartyl-tRNA(Asp). tRNA(Asp) + L-Aspartate + ATP <=> L-Aspartyl-tRNA(Asp) + Diphosphate + AMP (R05577, EC 6.1.1.12). Catalysed by aspartyl-tRNA synthetase: Q785_00735.
* L-Serine => L-Seryl-tRNA(Sec). ATP + L-Serine + tRNA(Sec) <=> AMP + Diphosphate + L-Seryl-tRNA(Sec) (R08218, EC 6.1.1.11). Catalysed by seryl-tRNA synthetase: Q785_10780.

Other genes on the map
* Q785_06460: tRNA-Ala [K14218]
* Q785_01850: tRNA-Ala [K14218]
* Q785_03395: tRNA-Ala [K14218]
* Q785_02400: tRNA-Ala [K14218]
* Q785_01605: tRNA-Arg [K14219]
* Q785_06165: tRNA-Arg [K14219]
* Q785_09870: tRNA-Arg [K14219]
* Q785_08020: tRNA-Asn [K14220]
* Q785_03330: tRNA-Asp [K14221]
* Q785_03335: tRNA-Asp [K14221]
* Q785_08240: tRNA-Cys [K14222]
* Q785_02495: tRNA-Gln [K14223]
* Q785_11940: tRNA-Gln [K14223]
* Q785_09040: tRNA-Glu [K14224]
* Q785_09050: tRNA-Glu [K14224]
* Q785_07550: tRNA-Gly [K14225]
* Q785_09775: tRNA-Gly [K14225]
* Q785_07135: tRNA-Gly [K14225]
* Q785_03215: tRNA-His [K14226]
* Q785_01855: tRNA-Ile [K14227]
* Q785_02405: tRNA-Ile [K14227]
* Q785_03400: tRNA-Ile [K14227]
* Q785_07140: tRNA-Leu [K14228]
* Q785_07625: tRNA-Leu [K14228]
* Q785_08535: tRNA-Leu [K14228]
* Q785_07235: tRNA-Leu [K14228]
* Q785_07630: tRNA-Lys [K14229]
* Q785_07620: tRNA-Lys [K14229]
* Q785_00065: tRNA-Met [K14230]
* Q785_06260: tRNA-Met [K14230]
* Q785_03735: tRNA-Met [K14230]
* Q785_06010: tRNA-Phe [K14231]
* Q785_01600: tRNA-Pro [K14232]
* Q785_01610: tRNA-Pro [K14232]
* Q785_00640: tRNA-Ser [K14233]
* Q785_01615: tRNA-Ser [K14233]
* Q785_06575: tRNA-Ser [K14233]
* Q785_07540: tRNA-Thr [K14234]
* Q785_07555: tRNA-Thr [K14234]
* Q785_07565: tRNA-Trp [K14235]
* Q785_07545: tRNA-Tyr [K14236]
* Q785_06105: tRNA-Val [K14237]
* Q785_06115: tRNA-Val [K14237]
